Generated by homology with MetaCyc database (JunGeng/Microbiota-D3): chorismate biosynthesis from 3-dehydroquinate
Organism: Eubacterium ventriosum ATCC 27560
4 reactions and 4 genes.

reaction | equation | compartment | EC | gene rule | PMID
3-DEHYDROQUINATE-DEHYDRATASE-RXN: 3-dehydroquinate dehydratase | 3-dehydroquinate ⇌ 3-dehydroshikimate + H2O | system | 4.2.1.10 | WP_005360788.1 | -
RXN-7968: shikimate dehydrogenase | NAD(P)+ + shikimate → 3-dehydroshikimate + NADH-P-OR-NOP + H+ | system | 1.1.1.282 | WP_040446508.1 | -
2.5.1.19-RXN: 5-enolpyruvoylshikimate-3-phosphate synthase;3-phosphoshikimate 1-carboxyvinyltransferase | phosphoenolpyruvate + shikimate 3-phosphate ⇌ 5-enolpyruvoyl-shikimate 3-phosphate + phosphate | system | 2.5.1.19 | aroA | -
CHORISMATE-SYNTHASE-RXN: chorismate synthase | 5-enolpyruvoyl-shikimate 3-phosphate → chorismate + phosphate | system | 4.2.3.5 | aroC | -